MPB_bin_000002 (msysbio/microbetag), a genome-scale metabolic model of an organism or community that the file does not name: subsystems with one or two reactions
The model file names no subsystems; reactions are grouped by the subsystem or pathway that their identifiers have in BiGG, VMH, KEGG or MetaCyc, so a group may be only a fragment of its pathway.

1 2 Propanediol Catabolism
1. R Propane 1 2 diol dehydratase
   (R)-Propane-1,2-diol => H2O + Propanal  (cytosol)

Benzoate degradation
1. 3-oxoadipyl-CoA thiolase, EC 2.3.1.16, 2.3.1.174
   CoA + 3-Oxoadipyl-CoA => Acetyl-CoA + Succinyl-CoA  (cytosol)
2. 4 carboxymuconolactone decarboxylase, EC 4.1.1.44
   4-Carboxymuconolactone + H+ => 5-Oxo-4,5-dihydrofuran-2-acetate + CO2  (cytosol)
   Genes: MPB_bin_000002_contig_000001_1619

Aminosugars metabolism
1. Phosphoacetylglucosamine mutase, EC 5.4.2.3
   N-Acetyl-D-glucosamine 6-phosphate <=> N-Acetyl-D-glucosamine 1-phosphate  (cytosol)

Valine, leucine, and isoleucine metabolism
1. Acetolactate synthase, EC 2.2.1.6
   H+ + 2 Pyruvate => (S)-2-Acetolactate + CO2  (cytosol)
2. Methylmalonate semialdehyde dehydrogenase, EC 1.2.1.27
   2-Methyl-3-oxopropanoate + CoA + NAD+ => CO2 + NADH + Propanoyl-CoA  (cytosol)
   Genes: MPB_bin_000002_contig_000001_1711

Fatty Acid Degradation
1. Acyl-CoA dehydrogenase (tetradecanoyl-CoA), EC 1.3.99.3
   NAD+ + Tetradecanoyl-CoA (n-C14:0CoA) <=> H+ + NADH + Trans-Tetradec-2-enoyl-CoA  (cytosol)

Riboflavin metabolism
1. Acid phosphatase (FMN), EC 3.1.3.102, 3.1.3.2
   FMN C17H19N4O9P + H2O => Phosphate + Riboflavin C17H20N4O6  (cytosol)
   Genes: MPB_bin_000002_contig_000001_536

Nucleotides and nucleic acids
1. Deoxycytidine kinase, EC 2.7.1.145, 2.7.1.213, 2.7.1.74
   ATP + Deoxycytidine => ADP + DCMP + H+  (cytosol)
2. NAD kinase  dATP, EC 2.7.1.23
   DATP + NAD+ => DADP + H+ + NADP+  (cytosol)

Nucleotides
1. Adenylate kinase (d form)
   DAMP + DATP <=> 2 DADP  (cytosol)
   Genes: MPB_bin_000002_contig_000001_151
2. 3'-Phospho-5'-adenylyl sulfate 3'-phosphohydrolase, EC 3.1.3.7
   H2O + 3'-Phosphoadenylyl sulfate => Adenosine 5'-phosphosulfate + Phosphate  (cytosol)

Selenoamino acid metabolism
1. Selenate adenylyltransferase, EC 2.7.7.4
   ATP + H+ + Selenate => Adenylylselenate + Diphosphate  (cytosol)
2. Adenylyl-selenate kinase, EC 2.7.1.25
   Adenylylselenate + ATP => 3'-Phosphoadenylylselenate + ADP + H+  (cytosol)

Glycine, serine and threonine metabolism
1. ALAS
   Glycine + H+ + Succinyl-CoA <=> 5-Amino-4-oxopentanoate + CO2 + CoA  (cytosol)
2. Betaine-aldehyde dehydrogenase, EC 1.2.1.8
   Betaine aldehyde + H2O + NAD+ => Glycine betaine + 2 H+ + NADH  (cytosol)
   Genes: MPB_bin_000002_contig_000001_1710 or MPB_bin_000002_contig_000001_1711

Stickland Reaction
1. D-alanine transaminase, EC 2.6.1.21
   2-Oxoglutarate + D-Alanine <=> D-Glutamate + Pyruvate  (cytosol)
2. SR5
   Glycine betaine + Phosphate + Reduced thioredoxin + H+ => Acetyl phosphate + H2O + Trimethylamine + Oxidized thioredoxin  (cytosol)

Central Metabolism
1. Oxidative decarboxylation of acetolacate chemical
   (S)-2-Acetolactate + H+ + 0.5 O2 => CO2 + Diacetyl + H2O  (cytosol)

Pentose and glucuronate interconversions
1. Arabinose reductase, EC 1.1.1.2, 1.1.1.21
   L-Arabinose + H+ + NADPH => L Arabinitol + NADP+  (cytosol)
   Genes: MPB_bin_000002_contig_000001_1906

Carbohydrates and related molecules
1. Arabinose reductase, EC 1.1.1.2, 1.1.1.21
   L-Arabinose + H+ + NADPH <=> L Arabinitol + NADP+  (cytosol)
   Genes: MPB_bin_000002_contig_000001_1906

Alternate Carbon and Nitrogen source, Ectoine Metabolism
1. L aspartate semialdehyde dehydrogenase  NADP
   L-Aspartate 4-semialdehyde + H2O + NADP+ => L-Aspartate + 2 H+ + NADPH  (cytosol)
   Genes: MPB_bin_000002_contig_000001_1710

Aromatic Compound degradation
1. Benzoylsuccinyl-CoA thiolase
   CoA + 4 H+ + O-Succinylbenzoyl-CoA <=> Benzoyl-CoA + Succinyl-CoA  (cytosol)
2. Succinyl:benzoate CoA transferase
   Benzoate + 4 H+ + Succinyl-CoA <=> Benzoyl-CoA + Succinate  (cytosol)

ROS Detoxification
1. Catalase, EC 1.11.1.21, 1.11.1.6
   2 Hydrogen peroxide => 2 H2O + O2  (cytosol)
   Genes: MPB_bin_000002_contig_000001_1667

Cellulose Metabolism
1. Cellobiose phosphorylase, EC 2.4.1.20
   Cellobiose + Phosphate <=> D-Glucose 1-phosphate + D-Glucose  (cytosol)
   Genes: MPB_bin_000002_contig_000001_920

Other Amino Acid Metabolism
1. Choline dehydrogenase, EC 1.1.1.1
   Choline + NAD+ => Betaine aldehyde + H+ + NADH  (cytosol)

Secondary transporters
1. Chorismate transport inout via proton symport
   Chorismate [extracellular space] + H+ [extracellular space] => Chorismate [cytosol] + H+ [cytosol]

Redox Metabolism
1. CYTBD2
   2 H+ [cytosol] + Menaquinol 8 [cytosol] + 0.5 O2 [cytosol] => H2O [cytosol] + 2 H+ [extracellular space] + Menaquinone 8 [cytosol]

Lysine biosynthesis
1. Dihydrodipicolinate reductase (NADH) reversible, EC 1.3.1.26
   2,3-Dihydrodipicolinate + H+ + NADH => NAD+ + 2,3,4,5-Tetrahydrodipicolinate  (cytosol)
   Genes: MPB_bin_000002_contig_000001_1324

Folate biosynthesis
1. Dihydroneopterin aldolase
   Dihydroneopterin => 2 Amino 4 hydroxy 6 hydroxymethyl 7 8 dihydropteridine + Glycolaldehyde  (cytosol)
2. Dihydropteroate synthase
   2 Amino 4 hydroxy 6 hydroxymethyl 7 8 dihydropteridine + 4-Aminobenzoate => Dihydropteroate + H2O  (cytosol)

Pyrimidine Biosynthesis
1. Dihydoorotic acid dehydrogenase, EC 1.3.1.14
   NADH + Orotate + H+ => (S)-Dihydroorotate + NAD+  (cytosol)

Tyrosine, Tryptophan, and Phenylalanine Metabolism
1. Quinate dehydrogenase, EC 1.1.1.24, 1.1.1.282
   NAD+ + Quinate => 3-Dehydroquinate + H+ + NADH  (cytosol)
2. 3-dehydroquinate dehydratase, irreversible, EC 4.2.1.10
   3-Dehydroquinate => 3-Dehydroshikimate + H2O  (cytosol)
   Genes: MPB_bin_000002_contig_000001_1249

Alternate Carbon and Nitrogen source, D Amino acids Metabolism
1. Methionine racemase
   L-Methionine <=> D-Methionine  (cytosol)

NAD Metabolism
1. Deamino-NAD+ nucleotidohydrolase, EC 3.6.1.22, 3.6.1.9
   Deamino-NAD+ + H2O => AMP + 2 H+ + Nicotinate D-ribonucleotide  (cytosol)
   Genes: MPB_bin_000002_contig_000001_1451
2. Nucleotide phosphatase, EC 2.4.2.1
   H+ + Nicotinate + Alpha-D-Ribose 1-phosphate => Nicotinate D-ribonucleoside + Phosphate  (cytosol)

Energy Metabolism
1. Menaquinone:FAD oxidoreductase
   FADH2 + Menaquinone 8 => FAD + Menaquinol 8  (cytosol)
   Genes: MPB_bin_000002_contig_000001_1043

Fructose and mannose metabolism
1. D Fructose 1 phosphate D glyceraldehyde 3 phosphate lyase, EC 4.1.2.13
   D-Fructose 1-phosphate <=> Dihydroxyacetone phosphate + D-Glyceraldehyde  (cytosol)
   Genes: MPB_bin_000002_contig_000001_1556
2. Mannose 1 phosphate guanylyltransferase, EC 2.7.7.13
   GTP + H+ + D-Mannose 1-phosphate => GDP-D-mannose + Diphosphate  (cytosol)
   Genes: MPB_bin_000002_contig_000001_1095

Cholesterol metabolism
1. Farnesyltranstransferase, EC 2.5.1.29
   Farnesyl diphosphate + Isopentenyl diphosphate => Geranylgeranyl diphosphate + Diphosphate  (cytosol)
   Genes: MPB_bin_000002_contig_000001_1086

Galactose metabolism
1. Galactose-6-phosphate isomerase
   D-Galactose 6-phosphate <=> D-Tagatose 6-phosphate  (cytosol)
   Genes: MPB_bin_000002_contig_000001_403

Terpenoid backbone biosynthesis
1. Geranylgeranyltranstransferase, EC 2.5.1.81
   Geranylgeranyl diphosphate + Isopentenyl diphosphate => All trans Pentaprenyl diphosphate + Diphosphate  (cytosol)
   Genes: MPB_bin_000002_contig_000001_1086
2. Trans pentaprenyltranstransferase, EC 2.5.1.-
   Isopentenyl diphosphate + All trans Pentaprenyl diphosphate => All trans Hexaprenyl diphosphate + Diphosphate  (cytosol)

Carbohydrate Metabolism
1. Gluconokinase
   ATP + D-Gluconate => 6-Phospho-D-gluconate + ADP + H+  (cytosol)
2. Ribokinase reversible
   ATP + D-Ribose => ADP + Alpha-D-Ribose 5-phosphate + H+  (cytosol)
   Genes: MPB_bin_000002_contig_000001_1604

Glutathione metabolism
1. Glutathione peridoxase, EC 1.11.1.9
   2 Reduced glutathione + Hydrogen peroxide => Oxidized glutathione + 2 H2O  (cytosol)
   Genes: MPB_bin_000002_contig_000001_1544 or MPB_bin_000002_contig_000001_1554

Hydrogen production
1. Bidirectional [NiFe] Hydrogenase, EC 1.12.1.3, 1.12.1.5
   H+ + NADPH <=> Hydrogen + NADP+  (cytosol)

Teichoic acid biosynthesis
1. Trans-hexaprenyltranstransferase, EC 2.5.1.-
   All trans Hexaprenyl diphosphate + Isopentenyl diphosphate => All-trans-Heptaprenyl diphosphate + Diphosphate  (cytosol)

Inorganic polyphosphates metabolism
1. Inorganic diphosphatase
   H2O + Diphosphate => 2 Phosphate + H+  (cytosol)
   Genes: MPB_bin_000002_contig_000001_796

Lipids
1. B-ketoacyl synthetase (n-C14:0), EC 2.3.1.41
   Acetyl-CoA + 17 H+ + 6 Malonyl CoA + 12 NADPH => 6 CO2 + 7 CoA + 5 H2O + 12 NADP+ + Tetradecanoate (n-C14:0)  (cytosol)
   Genes: (MPB_bin_000002_contig_000001_1398 and MPB_bin_000002_contig_000001_1399 and MPB_bin_000002_contig_000001_1404) or (MPB_bin_000002_contig_000001_1398 and MPB_bin_000002_contig_000001_1399 and MPB_bin_000002_contig_000001_1773)

Fatty acid elongation
1. B-ketoacyl synthetase (palmitate, n-C16:0), EC 2.3.1.41, 2.3.1.85
   Acetyl-CoA + 20 H+ + 7 Malonyl CoA + 14 NADPH => 7 CO2 + 8 CoA + 6 H2O + Hexadecanoate (n-C16:0) + 14 NADP+  (cytosol)
   Genes: (MPB_bin_000002_contig_000001_1398 and MPB_bin_000002_contig_000001_1399 and MPB_bin_000002_contig_000001_1404) or (MPB_bin_000002_contig_000001_1398 and MPB_bin_000002_contig_000001_1399 and MPB_bin_000002_contig_000001_1773)

Starch and sucrose metabolism
1. MNXR86162
   Maltose + Phosphate => H2O + Maltose 6'-phosphate  (cytosol)
   Genes: MPB_bin_000002_contig_000001_317
2. Maltose 6  phosphate glucosidase, EC 3.2.1.122
   H2O + Maltose 6'-phosphate <=> D-Glucose 6-phosphate + D-Glucose  (cytosol)

Mannan Metabolism
1. Mannase
   H2O + Mannobiose (beta-1,4) => 2 D-Mannose  (cytosol)

Alternate Carbon
1. Manose epimerase
   D-Mannose <=> D-Glucose  (cytosol)

Polyprenyl Metabolism
1. 2C-methyl-D-erythritol 2,4 cyclodiphosphate dehydratase
   2-C-methyl-D-erythritol 2,4-cyclodiphosphate + H+ => 1-hydroxy-2-methyl-2-(E)-butenyl 4-diphosphate + H2O  (cytosol)

Amino acids and related molecules
1. L methionine R oxide reductase  trdrd
   L methionine R oxide + Reduced thioredoxin => H2O + L-Methionine + Oxidized thioredoxin  (cytosol)
2. L methionine S oxide reductase  trdrd, EC 1.8.4.13, 1.8.4.14
   L Methionine S oxide + Reduced thioredoxin => H2O + L-Methionine + Oxidized thioredoxin  (cytosol)

Other
1. Ammomnium proton dissociation
   H+ + Ammonia <=> Ammonium  (cytosol)
   Genes: none (spontaneous)

Biomass and maintenance functions
1. Nucleoside-triphosphatase (ATP), EC 3.6.1.15, 3.6.1.3, 3.6.1.5, 3.6.1.8, 3.6.3.1, 3.6.3.10, 3.6.3.11, 3.6.3.12, 3.6.3.14, 3.6.3.15, 3.6.3.16, 3.6.3.17, 3.6.3.18, 3.6.3.19, 3.6.3.2, 3.6.3.20, 3.6.3.21, 3.6.3.22, 3.6.3.23, 3.6.3.24, 3.6.3.25, 3.6.3.26, 3.6.3.27, 3.6.3.28, 3.6.3.29, 3.6.3.3, 3.6.3.30, 3.6.3.31, 3.6.3.32, 3.6.3.33, 3.6.3.34, 3.6.3.35, 3.6.3.36, 3.6.3.37, 3.6.3.38, 3.6.3.39, 3.6.3.4, 3.6.3.40, 3.6.3.41, 3.6.3.42, 3.6.3.43, 3.6.3.44, 3.6.3.46, 3.6.3.47, 3.6.3.48, 3.6.3.49, 3.6.3.5, 3.6.3.50, 3.6.3.51, 3.6.3.52, 3.6.3.53, 3.6.3.54, 3.6.3.6, 3.6.3.7, 3.6.3.8, 3.6.3.9, 3.6.4.1, 3.6.4.10, 3.6.4.11, 3.6.4.12, 3.6.4.13, 3.6.4.2, 3.6.4.3, 3.6.4.4, 3.6.4.5, 3.6.4.6, 3.6.4.7, 3.6.4.8, 3.6.4.9
   ATP + H2O => ADP + H+ + Phosphate  (cytosol)
   Genes: MPB_bin_000002_contig_000001_1204 or MPB_bin_000002_contig_000001_1259
2. ATP maintenance requirement, EC 3.6.1.15, 3.6.1.3, 3.6.1.5
   ATP + H2O => ADP + H+ + Phosphate  (cytosol)

Ubiquinone and other terpenoid-quinone biosynthesis
1. R05611
   All-trans-Heptaprenyl diphosphate + Isopentenyl diphosphate => All-trans-Octaprenyl diphosphate + Diphosphate  (cytosol)

Citric Acid Cycle
1. 2 oxoglutarate decarboxylase, EC 4.1.1.71
   2-Oxoglutarate + H+ => CO2 + Succinic semialdehyde  (cytosol)

Anaplerotic Reactions
1. Inorganic diphosphatase, EC 3.6.1.1
   H2O + Diphosphate => H+ + 2 Phosphate  (cytosol)
   Genes: MPB_bin_000002_contig_000001_400 or MPB_bin_000002_contig_000001_796

Histidine metabolism
1. Phosphoribosylpyrophosphate synthetase, EC 2.7.6.1
   ATP + Alpha-D-Ribose 5-phosphate <=> AMP + H+ + 5-Phospho-alpha-D-ribose 1-diphosphate  (cytosol)
   Genes: MPB_bin_000002_contig_000001_50

Glycine and Serine Metabolism
1. Phosphoserine phosphatase (L-serine), EC 3.1.3.3
   H2O + O-Phospho-L-serine => Phosphate + L-Serine  (cytosol)
   Genes: MPB_bin_000002_contig_000001_1256
2. S-2-hydroxyglutarate oxidase
   (S)-2-Hydroxyglutarate + O2 => 2-Oxoglutarate + Hydrogen peroxide  (cytosol)

Translation
1. Pseudouridylate synthase
   Alpha-D-Ribose 5-phosphate + Uracil => H2O + Pseudouridine 5 phosphate  (cytosol)

Phenylalanine, tyrosine and tryptophan biosynthesis
1. Quinate dehydrogenase  pyrroloquinoline quinone, EC 1.1.5.8, 1.1.99.25
   Pyrroloquinoline-quinone + Quinate <=> 3-Dehydroquinate + Reduced pyrroloquinoline-quinone  (cytosol)

Sulfur Cysteine and methionine metabolism
1. Ferredoxin-sulfite reductase, EC 1.8.7.1
   6 Reduced ferredoxin + 8 H+ + Sulfite => 6 Oxidized ferredoxin + 3 H2O + Hydrogen sulfide  (cytosol)

PEP-dependent transporter
1. UACCpts
   H2O [cytosol] + Phosphoenolpyruvate [cytosol] + UDP-N-acetyl-3-O-(1-carboxyvinyl)-D-glucosamine [extracellular space] => 3 H+ [cytosol] + Phosphate [cytosol] + Pyruvate [cytosol] + UDP-N-acetyl-3-O-(1-carboxyvinyl)-D-glucosamine [cytosol]

Aminosugar metabolism
1. UDP-N-acetylglucosamine 4-epimerase, EC 5.1.3.2, 5.1.3.7
   UDP-N-acetyl-D-glucosamine <=> UDP-N-acetyl-D-galactosamine  (cytosol)

Cell Wall/Membrane/Envelope Metabolism
1. UDP-N-acetylglucosamine diphosphorylase
   N-Acetyl-D-glucosamine 1-phosphate + UTP + H+ => Diphosphate + UDP-N-acetyl-D-glucosamine  (cytosol)
   Genes: MPB_bin_000002_contig_000001_823

Amino sugar and nucleotide sugar metabolism
1. UAGHD
   H+ + NADH + UDP-N-acetyl-3-O-(1-carboxyvinyl)-D-glucosamine => NAD+ + UDP-N-acetylmuramate  (cytosol)
   Genes: MPB_bin_000002_contig_000001_1130

Channel-type facilitator
1. Cation Diffusion Facilitator (Cdf) Tcdb:2.A.4.2.3
   Zinc [extracellular space] => Zinc [cytosol]
   Genes: MPB_bin_000002_contig_000001_1031 or MPB_bin_000002_contig_000001_1373 or MPB_bin_000002_contig_000001_662